Protein modification in Homo sapiens
Subsystem of blankName (saracardoso/Metabolic_Models), a genome-scale metabolic model of Homo sapiens. It holds 8 reactions and 205 genes.

- [protein]-omega-N-(ADP-D-ribosyl)-L-arginine + H2O → [protein]-L-arginine + ADP-ribose in the cytosol. MAR07624 (EC 3.2.2.19), encoded by ADPRH. KEGG R07626; MetaNetX MNXR111228. Closed in the default model.
- [protein]-L-arginine + H2O → [protein]-L-citrulline + NH4+ in the cytosol. MAR07622 (EC 3.5.3.15), encoded by PADI2 or PADI3 or PADI1 or PADI4 or PADI6. KEGG R02621; MetaNetX MNXR107622. Closed in the default model.
- [protein]-L-citrulline + H2O → [protein] + citrulline in the cytosol. MAR09735, no gene assigned. Closed in the default model.
- [protein] + asparagine → [protein]-L-asparagine + H2O in the cytosol. MAR07282, no gene assigned.
- [protein] + arginine → [protein]-L-arginine + H2O in the cytosol. MAR07621, no gene assigned. Closed in the default model.
- H2O + N(omega)-(ADP-D-ribosyl)-L-arginine → ADP-ribose + arginine in the cytosol. MAR07626 (EC 3.2.2.19), encoded by ADPRH. KEGG R01886; MetaNetX MNXR107218. Closed in the default model.
- [protein]-L-tyrosine + ATP → [protein]-tyrosine-phosphate + ADP + H+ in the cytosol. MAR07617 (EC 2.7.10.1, 2.7.10.2, 2.7.12.1, 2.7.12.2), encoded by (ERBB2 and EGFR) or (MAP2K2 and MAP2K1) or (PTK2B and EPHA1 and LCK) or (FLT4 and KDR) or FGR or MATK or DYRK4 or BTK or FYN or CLK1 or INSRR or MUSK or MAP2K3 or EPHA3 or ROS1 or STYK1 or TNK2 or LTK or ERBB3 or MAP2K4 or TIE1 or FGFR2 or FGFR3 or TESK2 or EPHA8 or TXK or MAP2K7 or FGFR1 or EPHA6 or TYRO3 or JAK2 or ABL1 or PTK6 or HCK or BMX or FLT1 or CSK or DYRK1B or TYK2 or JAK3 or MET or EPHB6 or TESK1 or MAP2K6 or FRK or PTK7 or TTK or CLK4 or ITK or PDGFRB or ZAP70 or EPHA4 or TEK or FLT3 or SRMS or DYRK2 or EPHB2 or PDGFRA or EPHA7 or TEC or BLK or MAP2K5 or IGF1R or NTRK3 or LMTK3 or EPHA2 or ABL2 or DYRK3 or EPHA5 or NTRK2 or FER or MERTK or EPHB1 or KIT or DYRK1A or FGFR4 or JAK1 or DDR2 or RYK or MST1R or LMTK2 or SYK or RET or AXL or SPRYD3 or PBK or ROR2 or PTK2 or ALK or INSR or PEAK1 or TNK1 or YES1 or CLK2 or ERBB4 or CLK3 or FES or CSF1R or EPHB3 or EPHA10 or ROR1 or EPHB4 or SRC or NTRK1 or DDR1 or INSL3 or LYN or PRAG1. KEGG R02584; MetaNetX MNXR107595. Closed in the default model.
- [protein]-tyrosine-phosphate + H2O → [protein]-L-tyrosine + Pi in the cytosol. MAR07618 (EC 3.1.3.48), encoded by PTPRN or PTPRU or EYA2 or PTPN3 or PTPN21 or PTPN18 or PTPN23 or CDC14A or DUSP13B or PTPRH or PTPRC or CDC14B or DUSP12 or SSH1 or PTPN4 or MTMR3 or CDKN3 or CDC25B or EYA1 or PTPRS or PTPRZ1 or DUSP3 or PTPMT1 or PTPN5 or DUSP16 or PTPN6 or PTP4A1 or EYA4 or EPM2A or DUSP22 or DNAJC6 or DUSP1 or DUSP4 or PTPRB or PTPN12 or STYXL1 or DUSP9 or PTPRE or PTPRA or DUSP26 or PTPN22 or DUSP5 or DUSP6 or SSH2 or PTPRF or DUSP10 or ACP1 or PTPN7 or DUSP11 or PTPRG or PTPRJ or DUSP15 or PTPRO or PTPN14 or PTPRK or PTPRR or PTPRD or PTPRN2 or DUSP2 or PTPDC1 or EYA3 or CDC25C or DUSP23 or DUSP19 or PTPN13 or CDC25A or DUSP7 or DUSP18 or PTPN9 or FRMPD2 or SSH3 or PTPRM or PTPN2 or PTPN11 or PTP4A2 or PTP4A3 or DUSP8 or DUSP28 or DUSP29 or DUSP21 or PTPRT or PTPN1 or STYXL2 or CHMP4A or TPTE or DUSP14. KEGG R02585; MetaNetX MNXR107596. Closed in the default model.

Genes: ERBB2, EGFR, MAP2K2, MAP2K1, PTK2B, EPHA1, LCK, FLT4, KDR, FGR, MATK, DYRK4, BTK, FYN, CLK1, INSRR, MUSK, MAP2K3, EPHA3, ROS1, STYK1, TNK2, LTK, ERBB3, MAP2K4, TIE1, FGFR2, FGFR3, TESK2, EPHA8, TXK, MAP2K7, FGFR1, EPHA6, TYRO3, JAK2, ABL1, PTK6, HCK, BMX, FLT1, CSK, DYRK1B, TYK2, JAK3, MET, EPHB6, TESK1, MAP2K6, FRK, PTK7, TTK, CLK4, ITK, PDGFRB, ZAP70, EPHA4, TEK, FLT3, SRMS, DYRK2, EPHB2, PDGFRA, EPHA7, TEC, BLK, MAP2K5, IGF1R, NTRK3, LMTK3, EPHA2, ABL2, DYRK3, EPHA5, NTRK2, FER, MERTK, EPHB1, KIT, DYRK1A, FGFR4, JAK1, DDR2, RYK, MST1R, LMTK2, SYK, RET, AXL, SPRYD3, PBK, ROR2, PTK2, ALK, INSR, PEAK1, TNK1, YES1, CLK2, ERBB4, CLK3, FES, CSF1R, EPHB3, EPHA10, ROR1, EPHB4, SRC, NTRK1, DDR1, INSL3, LYN, PRAG1, PTPRN, PTPRU, EYA2, PTPN3, PTPN21, PTPN18, PTPN23, CDC14A, DUSP13B, PTPRH, PTPRC, CDC14B, DUSP12, SSH1, PTPN4, MTMR3, CDKN3, CDC25B, EYA1, PTPRS, PTPRZ1, DUSP3, PTPMT1, PTPN5, DUSP16, PTPN6, PTP4A1, EYA4, EPM2A, DUSP22, DNAJC6, DUSP1, DUSP4, PTPRB, PTPN12, STYXL1, DUSP9, PTPRE, PTPRA, DUSP26, PTPN22, DUSP5, DUSP6, SSH2, PTPRF, DUSP10, ACP1, PTPN7, DUSP11, PTPRG, PTPRJ, DUSP15, PTPRO, PTPN14, PTPRK, PTPRR, PTPRD, PTPRN2, DUSP2, PTPDC1, EYA3, CDC25C, DUSP23, DUSP19, PTPN13, CDC25A, DUSP7, DUSP18, PTPN9, FRMPD2, SSH3, PTPRM, PTPN2, PTPN11, PTP4A2, PTP4A3, DUSP8, DUSP28, DUSP29, DUSP21, PTPRT, PTPN1, STYXL2, CHMP4A, TPTE, DUSP14, PADI2, PADI3, PADI1, PADI4, PADI6, ADPRH